Pathway: Degradation of aromatic compounds - Stylophora pistillata (Smooth Cauliflower Coral)
KEGG pathway spis01220
Organism: Stylophora pistillata (Smooth Cauliflower Coral) (Eukaryotes > Animals > other Eumetazoa > Cnidarians)
Derived from the reference map by orthology, which does not show that the pathway is active here.
Class: Pathway map

[Reactions]
  epsilon-Caprolactone => 6-Hydroxyhexanoic acid. epsilon-Caprolactone + H2O <=> 6-Hydroxyhexanoic acid (R03751, EC 3.1.1.17). Catalysed by gluconolactonase: 111327588.
  6-Hydroxyhexanoic acid => Adipate semialdehyde. 6-Hydroxyhexanoic acid + NADP+ <=> Adipate semialdehyde + NADPH + H+ (R05231, EC 1.1.1.2). Catalysed by alcohol dehydrogenase (NADP+): 111321173, 111333584.
  1-Hydroxymethylnaphthalene => 1-Naphthaldehyde. 1-Hydroxymethylnaphthalene + NAD+ <=> 1-Naphthaldehyde + NADH + H+ (R06917, EC 1.1.1.1). Catalysed by S-(hydroxymethyl)glutathione dehydrogenase / alcohol dehydrogenase: 111328033.
  (2-Naphthyl)methanol => 2-Naphthaldehyde. (2-Naphthyl)methanol + NAD+ <=> 2-Naphthaldehyde + NADH + H+ (R06927, EC 1.1.1.1). Catalysed by S-(hydroxymethyl)glutathione dehydrogenase / alcohol dehydrogenase: 111328033.
